EMBL GEMs Pediococcus pentosaceus ATCC 25745: Alanine and Aspartate Metabolism
Organism: Pediococcus pentosaceus ATCC 25745
6 reactions and 7 genes.
The model file names no subsystems; reactions are grouped by the subsystem or pathway that their identifiers have in BiGG, VMH, KEGG or MetaCyc, so a group may be only a fragment of its pathway.

- L-Alanine ⇌ D-Alanine in the cytosol. Alanine racemase (EC 5.1.1.1), encoded by alr [WP_011673726_1].
- D-Alanine + FAD + H2O → FADH2 + Ammonium + Pyruvate in the cytosol. D-Amino acid dehydrogenase (EC 1.4.99.1), encoded by PEPE_RS04530 [WP_011673355_1].
- L-Asparagine + H2O → L-Aspartate + Ammonium in the cytosol. L-asparaginase (EC 3.5.1.38), encoded by PEPE_RS01485 [WP_011672990_1].
- L-Aspartate + ATP + L-Glutamine + H2O → AMP + L-Asparagine + L-Glutamate + H+ + Diphosphate in the cytosol. Asparagine synthase (glutamine-hydrolysing) (EC 6.3.5.4), encoded by asnB [WP_002833758_1] or purF [WP_011673678_1].
- 2-Oxoglutarate + L-Aspartate ⇌ L-Glutamate + Oxaloacetate in the cytosol. Aspartate transaminase (EC 2.6.1.1), encoded by PEPE_RS01220 [WP_011672954_1].
- L-Aspartate + ATP + Ammonium → AMP + L-Asparagine + H+ + Diphosphate in the cytosol. Asparagine synthetase (EC 6.3.1.1), encoded by asnA [WP_011673686_1].